2702.150 (emmamglass/Gardnerella_Pangenome), a genome-scale metabolic model of Gardnerella vaginalis: subsystems with one or two reactions
The model file names no subsystems; reactions are grouped by the subsystem or pathway that their identifiers have in BiGG, VMH, KEGG or MetaCyc, so a group may be only a fragment of its pathway.
The model names genes by KEGG entries, such as gva:HMPREF0424_1090. These are probably homologs, not this organism's own genes.

Zeatin biosynthesis
- DMAPP + tRNA <=> PPi + tRNA containing 6-isopentenyladenosine in the cytosol. delta2-isopentenyl-diphosphate:tRNA isopentenyltransferase (EC 2.5.1.75), encoded by gva:HMPREF0424_1090.

Taurine and hypotaurine metabolism
- Acetyl-CoA + Phosphate <=> Acetylphosphate + CoA in the cytosol. Acetyl-Coa:Phosphate Acetyltransferase (EC 2.3.1.8), encoded by gva:HMPREF0424_0624.
- Acetate + ATP <=> ADP + Acetylphosphate in the cytosol. Acetate Kinase (Ec:2.7.2.1) (EC 2.7.2.15), encoded by gva:HMPREF0424_0623.

D-Alanine metabolism
- L-Alanine <=> D-Alanine in the cytosol. ALAR (EC 5.1.1.1), encoded by gva:HMPREF0424_1052 or coa:DR71_1499 or rrs:RoseRS_2559.
- ATP + 2 D-Alanine => ADP + Phosphate + H+ + Ala-Ala in the cytosol. ALAALAr (EC 6.3.2.4), encoded by gva:HMPREF0424_1233.

Biosynthesis of ansamycins
- Aminofructose 6-phosphate + ribose-5-phosphate <=> Iminoerythrose 4-phosphate + Sedoheptulose7-phosphate in the cytosol. 1-deoxy-1-imino-D-erythrose 4-phosphate synthase (EC 2.2.1.1), encoded by gva:HMPREF0424_0902.

N-Glycan biosynthesis
- GDP-mannose + Dolichyl phosphate + H+ <=> Dolichyl phosphate D-mannose + GDP in the cytosol. GDPmannose:dolichyl-phosphate O-beta-D-mannosyltransferase (EC 2.4.1.83), encoded by nsr:NS506_07821 or nph:NP_4658A.

lactose degradation II
- 3-Ketolactose + H2O <=> beta-D-Glucose + 3-Keto-beta-D-galactose in the cytosol. 3-Ketolactose Hydrolase (EC 3.2.1.23), encoded by bbf:BBB_0459.

Sphingolipid metabolism
- LacCer + H2O <=> alpha-D-Galactose + Glucocerebroside in the cytosol. R06099 (EC 3.2.1.23), encoded by bbf:BBB_0459.
- Sulfatide + H2O <=> Cerebroside + Sulfate + H+ in the cytosol. Sulfatide sulfohydrolase (EC 3.1.6.1, 3.1.6.8), encoded by vir:X953_15095.

glycerol degradation V
- Glycerone + Phosphoenolpyruvate => Pyruvate + Glycerone-phosphate in the cytosol. Phosphoenolpyruvate:glycerone phosphotransferase (EC 2.7.1.121), encoded by cug:C1N91_08300.

Steroid hormone biosynthesis
- Estrone 3-sulfate + H2O => Estrone + Sulfate + H+ in the cytosol. Estrone 3-sulfate sulfohydrolase (EC 3.1.6.1, 3.1.6.2), encoded by vir:X953_15095.

Butirosin and neomycin biosynthesis
- FMN + NADPH + H+ <=> FMNH2 + NADP in the cytosol. FMN reductase (EC 1.5.1.-, 1.5.1.29, 1.5.1.38), encoded by gvg:HMPREF0421_20229.

Ascorbate and aldarate metabolism
- L-Ascorbate + Protein N-pros-phosphohistidine <=> L-Ascorbate 6-phosphate + Protein histidine in the cytosol. rxn07486 (EC 2.7.1.69), encoded by gva:HMPREF0424_1264 or gva:HMPREF0424_1266 or gva:HMPREF0424_1267 or gva:HMPREF0424_0633.

Styrene degradation
- Acrylamide + H2O => Acrylate + NH3 in the cytosol. Acrylamidase (EC 3.5.1.4), encoded by vei:Veis_0353 or lagg:B0E33_10030.

Tryptophan metabolism
- Indole-3-acetamide + H2O => Indoleacetate + NH3 in the cytosol. Indole Acetamide Hydrolase (EC 3.5.1.4), encoded by vei:Veis_0353 or lagg:B0E33_10030.
- Serotonin + Acetyl-CoA => N-Acetylserotonin + CoA + H+ in the cytosol. Acetyl-CoA:aralkylamine N-acetyltransferase (EC 2.3.1.87), encoded by sff:FOB90_08355.

Cyanoamino acid metabolism
- H2O + (R)-Prunasin <=> Mandelonitrile + ALPHA-D-GLUCOSE in the cytosol. (R)-Prunasin beta-D-glucohydrolase (EC 3.2.1.118), encoded by now:GBF35_11770 or noa:BKM31_32915.
- (R)-Prunasin + ALPHA-D-GLUCOSE <=> (R)-Amygdalin + H2O in the cytosol. amygdalin beta-glucosidase (EC 3.2.1.117), encoded by now:GBF35_11770 or noa:BKM31_32915.

Phenylpropanoid biosynthesis
- beta-D-Glucosyl-2-coumarinate + H2O <=> 2-Coumarinate + beta-D-Glucose in the cytosol. Beta-D-Glucosyl-2-Coumarinate Glucohydrolase (EC 3.2.1.21), encoded by now:GBF35_11770 or noa:BKM31_32915.

Caprolactam degradation
- 2-Oxepanone + H2O => 6-Hydroxyhexanoate + H+ in the cytosol. epsilon-Caprolactone lactonohydrolase (EC 3.1.1.-, 3.1.1.17), encoded by lmoi:VV02_08280.

molybdenum cofactor biosynthesis
- Molybdopterin + ATP <=> 5'-O-{[({[(5aR,8R,9aR)-2-amino-4-oxo-6-sulfanyl-7-sulfido-3,5,5a,8,9a,10-hexahydro-4H-pyrano[3,2-g]pteridin-8-yl]methoxy}phosphinato)oxy]phosphinato}adenosine + PPi in the cytosol. ATP:molybdopterin adenylyltransferase (EC 2.7.7.75), encoded by bbay:A4V04_07180.
- Molybdate + 5'-O-{[({[(5aR,8R,9aR)-2-amino-4-oxo-6-sulfanyl-7-sulfido-3,5,5a,8,9a,10-hexahydro-4H-pyrano[3,2-g]pteridin-8-yl]methoxy}phosphinato)oxy]phosphinato}adenosine + H+ <=> Mo-molybdopterin + H2O + AMP in the cytosol. Adenylyl-Molybdopterin:Molybdate Molybdate Transferase (Amp-Forming) (EC 2.10.1.1), encoded by aai:AARI_04680 or iva:Isova_2221.

Ubiquinone and other terpenoid-quinone biosynthesis
- L-Tyrosine + 2-Oxoglutarate <=> p-hydroxyphenylpyruvate + L-Glutamate in the cytosol. Tyrosine Transaminase (EC 2.6.1.1, 2.6.1.5, 2.6.1.57), encoded by gva:HMPREF0424_1220 or gva:HMPREF0424_0235.
- 1-4-Dihydroxy-2-naphthoate + Phytyl diphosphate => Demethylphylloquinone + CO2 + PPi + 2 H+ in the cytosol. rxn04673 (EC 2.5.1.-), encoded by gva:HMPREF0424_0615.

Pentose and glucuronate interconversions
- Pectin + H2O <=> Methanol + Pectate in the cytosol. Pectin pectylhydrolase (EC 3.1.1.11), encoded by rup:DTQ70_21470.
- UTP + Glucose-1-phosphate <=> PPi + UDP-glucose in the cytosol. GALU (EC 2.7.7.9), encoded by gva:HMPREF0424_0790.

Synthesis and degradation of ketone bodies
- Acetoacetyl-CoA + H2O + Acetyl-CoA => HMG-CoA + CoA + H+ in the cytosol. Hydroxymethylglutaryl Coa Synthase, Mitochondrial (EC 2.3.3.10, 4.1.3.5), encoded by gva:HMPREF0424_0359.

enterobacterial common antigen biosynthesis
- UDP-N-acetylglucosamine + Undecaprenylphosphate <=> Undecaprenyl diphospho N-acetyl-glucosamine + UMP in the cytosol. Udp-N-Acetyl-D-Glucosamine:Undecaprenyl-Phosphate N-Acetyl-D-Glucosamine Phosphotransferase (EC 2.7.8.33), encoded by gva:HMPREF0424_1083.

cyanate degradation
- H+ + H2CO3 <=> H2O + CO2 in the cytosol. Carbonic acid hydro-lyase (EC 4.2.1.1), encoded by gva:HMPREF0424_0017.

Sulfur metabolism
- Alkanesulfonate + O2 + FMNH2 <=> Sulfite + RCHO + H2O + FMN in the cytosol. alkanesulfonate, reduced-FMN:oxygen oxidoreductase (EC 1.14.14.5), encoded by pam:PANA_1376.
- 3 H2O + H2S + 6 Oxidizedferredoxin <=> 6 H+ + Sulfite + 6 Reducedferredoxin in the cytosol. Hydrogen-sulfide:ferredoxin oxidoreductase (EC 1.8.7.1), no gene assigned.

Chlorocyclohexane and chlorobenzene degradation
- Chloroacetic acid + H2O <=> Cl- + H+ + Glycolate in the cytosol. Chloroacetic acid halidohydrolase (EC 3.8.1.2, 3.8.1.3), encoded by gva:HMPREF0424_0848.

ribose phosphorylation
- Ribose <=> beta-D-Ribofuranose in the cytosol. D-Ribose Pyranase (EC 5.-.-.-, 5.4.99.-, 5.4.99.62), encoded by gva:HMPREF0424_1335.

Histidine metabolism
- imidazole acetol-phosphate + L-Glutamate <=> L-histidinol-phosphate + 2-Oxoglutarate in the cytosol. 5-Amino-2-oxopentanoate:2-oxoglutarate aminotransferase (EC 2.6.1.9), encoded by gva:HMPREF0424_0235.

Nitrotoluene degradation
- 2,4-Diamino-6-nitrotoluene <=> 2,4-Diamino-6-hydroxylaminotoluene in the cytosol. rxn07824 (EC 1.12.99.6, 1.2.7.1, 1.2.99.2), encoded by cthm:CFE_0172.

Glycosphingolipid biosynthesis - ganglio series
- GM2 + H2O <=> N-Acetyl-beta-D-galactosamine + GM3 in the cytosol. N-Acetyl-D-galactosaminyl-(N-acetylneuraminyl)-D-galactosyl-D- glucosylceramide N-acetylhexosaminohydrolase (EC 3.2.1.52), encoded by vig:BKP57_05100.

superpathway of seleno-compound metabolism
- O-Acetyl-L-serine + Selenide <=> Acetate + Selenocysteine in the cytosol. O3-Acetyl-L-serine acetate-lyase (adding hydrogen sulfide) (EC 2.5.1.47), encoded by gvg:HMPREF0421_21031 or pfla:Pflav_073950.

Biotin metabolism
- BIOT + ATP => Biotinyl-5-AMP + PPi in the cytosol. Biotin:CoA ligase (AMP-forming) (EC 6.2.1.11, 6.3.4.10, 6.3.4.11), encoded by wci:WS105_0555 or gva:HMPREF0424_1201.
- Apo-[carboxylase] + Biotinyl-5-AMP <=> AMP + 2 H+ + Holo-[carboxylase] in the cytosol. Biotinyl-5'-AMP:apo-[carboxylase] ligase (AMP-forming) (EC 6.3.4.10, 6.3.4.11, 6.3.4.15), encoded by wci:WS105_0555 or gva:HMPREF0424_1201.

Butanoate metabolism
- 4-Oxobutanoate + NADH + H+ <=> 4-Hydroxybutanoate + NAD in the cytosol. 4-Hydroxybutanoate:NAD+ oxidoreductase (EC 1.1.1.61, 1.2.1.16), encoded by gva:HMPREF0424_0561.
- Butanal + NAD + CoA <=> Butyryl-CoA + NADH + H+ in the cytosol. butanal dehydrogenase (EC 1.2.1.10, 1.2.1.57, 1.2.1.87), encoded by gva:HMPREF0424_0254.

Penicillin and cephalosporin biosynthesis
- Penam + H2O <=> Penicilloic acid + H+ in the cytosol. Penicillin hydrolase (EC 3.5.2.6), encoded by afn:Acfer_0879.

Naphthalene degradation
- (2-Naphthyl)methanol + NAD <=> 2-Naphthaldehyde + NADH + H+ in the cytosol. Alcohol:Nad+ Oxidoreductase (EC 1.1.1.1), encoded by gva:HMPREF0424_0254.
- 1-Naphthalenemethanol + NAD <=> 1-Naphthaldehyde + NADH + H+ in the cytosol. 1-Hydroxymethylnaphthalene:Nad+ Oxidoreductase (EC 1.1.1.1), encoded by gva:HMPREF0424_0254.

Fatty Acid Degradation
- 1-Alcohol + NAD <=> NADH + H+ + RCHO in the cytosol. primary_alcohol:NAD+ oxidoreductase (EC 1.1.1.1, 1.1.1.71), encoded by gva:HMPREF0424_0254.
- 2 Acetyl-CoA <=> CoA + Acetoacetyl-CoA in the cytosol. Acetyl-Coa C-Acyltransferase, Putative / 3-Ketoacyl-Coa Thiolase, Putative (EC 2.3.1.9), encoded by gva:HMPREF0424_0362.

Fatty acid elongation
- Acetyl-CoA + Butyryl-CoA <=> 3-Oxohexanoyl-CoA + CoA in the cytosol. Acetyl-Coa C-Acyltransferase, Putative / 3-Ketoacyl-Coa Thiolase, Putative (EC 2.3.1.16, 2.3.1.9), encoded by gva:HMPREF0424_0362.

Glutathione metabolism
- R-S-Cysteinylglycine + H2O <=> R-S-Alanine + Glycine in the cytosol. Cytosol Aminopeptidase (EC 3.4.11.1, 3.4.11.2, 3.4.11.23), encoded by gva:HMPREF0424_1149.
- Cys-Gly + H2O <=> Glycine + L-Cysteine in the cytosol. L-cysteinylglycine dipeptidase (EC 3.4.11.1, 3.4.11.2, 3.4.11.23), encoded by gva:HMPREF0424_1149.

superpathway of indole-3-acetate conjugate biosynthesis
- ATP + L-Leucine + Indoleacetate => PPi + AMP + H+ in the cytosol. rxn46381_c, no gene assigned.

Biosynthesis of 12-, 14- and 16-membered macrolides
- 2-Methylbutyryl-CoA + 5 Methylmalonyl-CoA + 9 NADPH + 21 H+ + 7 Malonyl-CoA <=> 6,8a-Seco-6,8a-deoxy-5-oxoavermectin ''2a'' aglycone + 5 H2O + 9 NADP + 13 CoA + 12 CO2 in the cytosol. R06480, no gene assigned.

lovastatin biosynthesis
- 11 NADPH + S-Adenosyl-L-methionine + Acetyl-CoA + 18 H+ + 8 Malonyl-CoA => Dihydromonacolin L + 6 H2O + 11 NADP + 9 CoA + 8 CO2 + S-Adenosyl-homocysteine in the cytosol. Acyl-Coa:Malonyl-Coa C-Acyltransferase (Decarboxylating, Oxoacyl- And Enoyl-Reducing, Thioester-Hydrolysing) (EC 2.3.1.161), no gene assigned.

Steroid biosynthesis
- Squalene 2,3-oxide <=> Cycloartenol in the cytosol. (S)-2,3-Epoxysqualene mutase (cyclizing, cycloartenol-forming) (EC 5.4.99.8), no gene assigned.

6'-dechloromelleolide F biosynthesis
- Acetyl-CoA + 3 H+ + 3 Malonyl-CoA + ACP <=> H2O + 4 CoA + 3 CO2 in the cytosol. rxn43925_c, no gene assigned.

archaetidylserine and archaetidylethanolamine biosynthesis
- 16 Oxidized-ferredoxins + (2S)-2,3-bis{[(3R,7R,11R)-3,7,11,15-tetramethylhexadecyl]oxy}propyl phosphate <=> 16 H+ + 2,3-Bis-O-(geranylgeranyl)glycerol 1-phosphate + 16 Reduced-ferredoxins in the cytosol. rxn45744_c, no gene assigned.

hydrogen sulfide biosynthesis II (mammalian)
- L-Cysteine <=> (2R)-2-azaniumyl-4-{[(2R)-2-azaniumyl-2-carboxylatoethyl]sulfanyl}butanoate + H2S in the cytosol. rxn45238_c, no gene assigned.

sulfide oxidation IV (metazoa)
- GSH + H2S2O3 <=> S-Sulfanylglutathione + Sulfite in the cytosol. rxn40668_c, no gene assigned.

sulfur oxidation II (Fe+3-dependent)
- 3 H2O + 4 fe3 + S-Sulfanylglutathione => GSH + 5 H+ + Sulfite + 4 Fe2+ in the cytosol. SULFFEOXIDO-RXN, no gene assigned.

superpathway of coenzyme A biosynthesis III (mammals)
- ADP + H+ => ATP + PAN in the cytosol. type III pantothenate kinase (EC 2.7.1.33), no gene assigned.

superpathway of chorismate metabolism
- L-Glutamate => L-Glutamine + Chorismate in the cytosol. rxn47399_c (EC 2.6.1.85), no gene assigned.

Metabolism of xenobiotics by cytochrome P450
- Dichloroacetate => H+ + Trichloroacetate in the cytosol. rxn04926, no gene assigned.

1,3-propanediol biosynthesis (engineered)
- D-Glucose [extracellular] + H+ [extracellular] <=> D-Glucose [cytosol] + H+ [cytosol]. D-glucose transport in via proton symport, no gene assigned.

hydrogen production I
- NAD + 2 H2 + 2 Oxidized-ferredoxins <=> NADH + 3 H+ + 2 Reduced-ferredoxins in the cytosol. bifurcating [FeFe] hydrogenase (EC 1.12.1.4), no gene assigned.